# Cardiolipin Biosynthesis CL(16:0/18:0/18:0/22:5(4Z,7Z,10Z,13Z,16Z)) (SMP0092590, PW093611)

Organism: Rattus norvegicus
Category: Metabolic

## Description
Cardiolipin (CL) is an important component of the inner mitochondrial membrane where it constitutes about 20% of the total lipid composition. It is essential for the optimal function of numerous enzymes that are involved in mitochondrial energy metabolism (Wikipedia). Cardiolipin biosynthesis occurs mainly in the mitochondria, but there also exists an alternative synthesis route for CDP-diacylglycerol that takes place in the endoplasmic reticulum. This second route may supplement this pathway. All membrane-localized enzymes are coloured dark green in the image. First, dihydroxyacetone phosphate (or glycerone phosphate) from glycolysis is used by the cytosolic enzyme glycerol-3-phosphate dehydrogenase [NAD(+)] to synthesize sn-glycerol 3-phosphate. Second, the mitochondrial outer membrane enzyme glycerol-3-phosphate acyltransferase esterifies an acyl-group to the sn-1 position of sn-glycerol 3-phosphate to form 1-acyl-sn-glycerol 3-phosphate (lysophosphatidic acid or LPA). Third, the enzyme 1-acyl-sn-glycerol-3-phosphate acyltransferase converts LPA into phosphatidic acid (PA or 1,2-diacyl-sn-glycerol 3-phosphate) by esterifying an acyl-group to the sn-2 position of the glycerol backbone. PA is then transferred to the inner mitochondrial membrane to continue cardiolipin synthesis. Fourth, magnesium-dependent phosphatidate cytidylyltransferase catalyzes the conversion of PA into CDP-diacylglycerol. Fifth, CDP-diacylglycerol--glycerol-3-phosphate 3-phosphatidyltransferase synthesizes phosphatidylglycerophosphate (PGP). Sixth, phosphatidylglycerophosphatase and protein-tyrosine phosphatase dephosphorylates PGP to form phosphatidylglycerol (PG). Last, cardiolipin synthase catalyzes the synthesis of cardiolipin by transferring a phosphatidyl group from a second CDP-diacylglycerol to PG. It requires a divalent metal cation cofactor.

## Proteins
Phosphatidate cytidylyltransferase (Cds2, G3V8W2); Phosphatidylglycerophosphatase and protein-tyrosine phosphatase 1 (Ptpmt1, G3V7B6); CDP-diacylglycerol--glycerol-3-phosphate 3-phosphatidyltransferase (Pgs1, D4A5W8); Cardiolipin synthase (CMP-forming) (Crls1, Q5U2V5); Glycerol-3-phosphate dehydrogenase [NAD(+)] (Gpd1l, D3ZAP9); Glycerol-3-phosphate acyltransferase 2, mitochondrial (Gpat2, D3ZI76); 1-acylglycerol-3-phosphate O-acyltransferase 1

## Metabolites
CDP-DG(16:0/18:0); CDP-DG(18:0/22:5(4Z,7Z,10Z,13Z,16Z)); CL(16:0/18:0/18:0/22:5(4Z,7Z,10Z,13Z,16Z)); Coenzyme A; Cytidine monophosphate; Cytidine triphosphate; Dihydroxyacetone phosphate; Glycerol 3-phosphate; Hydrogen Ion; LPA(16:0/0:0); NAD; NADH; PA(16:0/18:0); PG(16:0/18:0); PGP(16:0/18:0); Palmityl-CoA; Phosphate; Pyrophosphate; Stearoyl-CoA; Water

## Reactions and transport
1. NADH + Dihydroxyacetone phosphate + Hydrogen Ion => NAD + Glycerol 3-phosphate; catalysed by Glycerol-3-phosphate dehydrogenase [NAD(+)], cytoplasmic (Gpd1l)
2. Palmityl-CoA + Glycerol 3-phosphate => Coenzyme A + LPA(16:0/0:0); catalysed by Glycerol-3-phosphate acyltransferase 2, mitochondrial (Gpat2)
3. Stearoyl-CoA + LPA(16:0/0:0) => Coenzyme A + PA(16:0/18:0); catalysed by 1-acylglycerol-3-phosphate O-acyltransferase 1
4. Transport: PA(16:0/18:0) [Mitochondrial Outer Membrane] => PA(16:0/18:0) [Mitochondrial Inner Membrane]
5. Cytidine triphosphate + PA(16:0/18:0) => CDP-DG(16:0/18:0) + Pyrophosphate; catalysed by Phosphatidate cytidylyltransferase (Cds2); EC 2.7.7.41
6. CDP-DG(16:0/18:0) + Glycerol 3-phosphate => Cytidine monophosphate + PGP(16:0/18:0); catalysed by CDP-diacylglycerol--glycerol-3-phosphate 3-phosphatidyltransferase (Pgs1); EC 2.7.8.5
7. Water + PGP(16:0/18:0) => PG(16:0/18:0) + Phosphate; catalysed by Phosphatidylglycerophosphatase and protein-tyrosine phosphatase 1 (Ptpmt1)
8. CDP-DG(18:0/22:5(4Z,7Z,10Z,13Z,16Z)) + PG(16:0/18:0) => Cytidine monophosphate + CL(16:0/18:0/18:0/22:5(4Z,7Z,10Z,13Z,16Z)); catalysed by Cardiolipin synthase (CMP-forming) (Crls1)

## Linked pathways
Glycolysis via Dihydroxyacetone phosphate